AGORA2 Escherichia coli O5 K4 L H4 str ATCC 23502: Methionine and cysteine metabolism
Organism: Escherichia coli O5 K4 L H4 str ATCC 23502
20 reactions and 23 genes.

1. Methyltransferase, EC 2.1.1.-
   5 Methyltetrahydropteroyltri L glutamate + S-Adenosyl-L-homocysteine + proton <=> S-Adenosyl-L-methionine + Tetrahydropteroyltri L glutamate  (cytosol)
   Genes: ECK4_RS16695

2. S-adenosylhomocysteine nucleosidase reversible, EC 3.2.2.9
   S-Adenosyl-L-homocysteine + Water <=> Adenine + S-Ribosyl-L-homocysteine  (cytosol)
   Genes: ECK4_RS12345 and ECK4_RS12345

3. S-ribosylhomocysteine cleavage enzyme, EC 4.4.1.21
   S-Ribosyl-L-homocysteine => 4,5-dihydroxy-2,3-pentanedione + L-homocysteine  (cytosol)
   Genes: ECK4_RS09485

4. Cystathionine Beta-Synthase, EC 4.2.1.22
   L-homocysteine + L-serine => L-cystathionine + Water  (cytosol)
   Genes: 1268238.3.662_5.peg or 1268238.3.670_7.peg

5. cystathionine b-lyase, EC 4.4.1.8
   L-cystathionine + Water => L-homocysteine + Ammonium + Pyruvate  (cytosol)
   Genes: 1268238.3.1189_18.peg

6. Methionine Synthase, EC 2.1.1.13
   5-Methyltetrahydrofolate + L-homocysteine => proton + L-methionine + 5,6,7,8-Tetrahydrofolate  (cytosol)
   Genes: 1268238.3.2898.peg

7. Methionine Adenosyltransferase, EC 2.5.1.6
   ATP + Water + L-methionine => S-Adenosyl-L-methionine + hydrogenphosphate + Diphosphate  (cytosol)
   Genes: ECK4_RS14415 or ECK4_RS12690

8. L-methionine-S-oxide reductase, reversible, EC 1.8.4.13, 1.8.4.14
   L-Methionine Sulfoxide + Reduced thioredoxin <=> Water + L-methionine + Oxidized thioredoxin  (cytosol)
   Genes: ECK4_RS00100

9. cysteine synthase (Thiosulfate), EC 2.5.1.47
   O-Acetyl-L-serine + Reduced thioredoxin + thiosulfate(2-) <=> Acetate + L-cysteine + proton + Sulfite + Oxidized thioredoxin  (cytosol)
   Genes: ECK4_RS18190

10. Cysteine Desulfhydrase, EC 4.4.1.1
   L-cysteine + Water => Hydrogen sulfide + Ammonium + Pyruvate  (cytosol)
   Genes: ECK4_RS15760

11. cysteine synthase, EC 2.5.1.47
   O-Acetyl-L-serine + Hydrogen sulfide => Acetate + L-cysteine + proton  (cytosol)
   Genes: 1268238.3.662_5.peg or 1268238.3.670_7.peg

12. O-Acetyl-L-homoserine succinate-lyase (adding cysteine), EC 2.5.1.48
   O-Acetyl-L-homoserine + L-cysteine => Acetate + L-cystathionine + proton  (cytosol)
   Genes: 1268238.3.486.peg

13. O-succinylhomoserine lyase reversible, EC 4.2.99.9
   L-cysteine + O-Succinyl-L-homoserine <=> L-cystathionine + proton + Succinate  (cytosol)
   Genes: ECK4_RS19055

14. O-succinylhomoserine lyase (elimination), reversible, EC 4.2.99.9
   Water + O-Succinyl-L-homoserine <=> 2-Oxobutanoate + proton + Ammonium + Succinate  (cytosol)
   Genes: ECK4_RS19055

15. 5 methyltetrahydropteroyltriglutamate homocysteine S methyltransferase, EC 2.1.1.14
   5 Methyltetrahydropteroyltri L glutamate + L-homocysteine => L-methionine + Tetrahydropteroyltri L glutamate  (cytosol)
   Genes: 1268238.3.994_18.peg

16. homoserine O-succinyltransferase, EC 2.3.1.46
   L-homoserine + Succinyl-CoA => Coenzyme A + O-Succinyl-L-homoserine  (cytosol)
   Genes: 1268238.3.2904.peg

17. RE3009C
   Phosphoadenosine phosphosulfate + Reduced thioredoxin => 2 proton + adenosine 3,5-bismonophosphate(4-) + Sulfite + Oxidized thioredoxin  (cytosol)
   Genes: unknown gene and ECK4_RS06255

18. Serine acetyltransferase (EC 2.3.1.30)
   Acetyl-CoA + L-serine => O-Acetyl-L-serine + Coenzyme A  (cytosol)
   Genes: 1268238.3.4253_1.peg or 1268238.3.4491_4.peg

19. 2-keto-4-methylthiobutyrate transamination, EC 2.6.1.5, 2.6.1.57
   2-keto-4-methylthiobutyrate + L-glutamate => 2-Oxoglutarate + L-methionine  (cytosol)
   Genes: ECK4_RS16150

20. L-Serine Ammonia-Lyase Ec:4.3.1.17
   L-serine => Ammonium + Pyruvate  (cytosol)
   Genes: (ECK4_RS19305 or ECK4_RS10425 or ECK4_RS15265) and (ECK4_RS19305 or ECK4_RS10425 or ECK4_RS15265)

Genes: ECK4_RS16695, ECK4_RS12345, ECK4_RS15760, 1268238.3.662_5.peg, 1268238.3.670_7.peg, ECK4_RS18190, 1268238.3.1189_18.peg, 1268238.3.2904.peg, ECK4_RS14415, ECK4_RS12690, 1268238.3.486.peg, 1268238.3.2898.peg, ECK4_RS00100, 1268238.3.994_18.peg, ECK4_RS06255, ECK4_RS09485, 1268238.3.4253_1.peg, 1268238.3.4491_4.peg, ECK4_RS19055, ECK4_RS16150, ECK4_RS19305, ECK4_RS10425, ECK4_RS15265